A KEGG organism pathway
Organism: Alligator sinensis (Chinese alligator) (Eukaryotes > Animals > Reptiles > Crocodylia)
Genes are placed on KEGG's reference pathway by orthology. The organism may not use every step.

[Reaction sequence 1 (genes listed for only part of it)]
1) UDP-N-acetyl-alpha-D-glucosamine => N-Acetyl-D-mannosamine. UDP-N-acetyl-alpha-D-glucosamine + H2O <=> N-Acetyl-D-mannosamine + UDP (R00414, EC 3.2.1.183). Catalysed by bifunctional UDP-N-acetylglucosamine 2-epimerase / N-acetylmannosamine kinase: GNE (102386832).
2) N-Acetyl-D-mannosamine => N-Acetyl-D-mannosamine 6-phosphate. ATP + N-Acetyl-D-mannosamine <=> ADP + N-Acetyl-D-mannosamine 6-phosphate (R02705, EC 2.7.1.60). Catalysed by bifunctional UDP-N-acetylglucosamine 2-epimerase / N-acetylmannosamine kinase: GNE.
3) N-Acetyl-D-mannosamine 6-phosphate => N-Acetylneuraminate 9-phosphate. N-Acetylneuraminate 9-phosphate + Orthophosphate <=> N-Acetyl-D-mannosamine 6-phosphate + Phosphoenolpyruvate + H2O (R04435, EC 2.5.1.56, 2.5.1.57). Catalysed by sialic acid synthase: NANS (102371122).
4) N-Acetylneuraminate 9-phosphate => N-Acetylneuraminate. N-Acetylneuraminate 9-phosphate + H2O <=> N-Acetylneuraminate + Orthophosphate (R01805, EC 3.1.3.29). Catalysed by N-acylneuraminate-9-phosphatase: NANP (102376523).
5) N-Acetylneuraminate <=> CMP-N-acetylneuraminate. CTP + N-Acetylneuraminate <=> Diphosphate + CMP-N-acetylneuraminate (R01117, EC 2.7.7.43). Catalysed by N-acylneuraminate/3-deoxy-D-glycero-D-galacto-nononate cytidylyltransferase: CMAS (102377821).
6) CMP-N-acetylneuraminate <=> CMP-N-glycoloylneuraminate. Reaction R01115. No gene is listed for this step.

[Reaction sequence 2]
1) D-Fructose 6-phosphate => D-Glucosamine 6-phosphate. L-Glutamine + D-Fructose 6-phosphate <=> L-Glutamate + D-Glucosamine 6-phosphate (R00768, EC 2.6.1.16). Catalysed by glutamine---fructose-6-phosphate transaminase (isomerizing): GFPT1 (102381174), GFPT2 (102383802).
2) D-Glucosamine 6-phosphate => N-Acetyl-D-glucosamine 6-phosphate. Acetyl-CoA + D-Glucosamine 6-phosphate <=> CoA + N-Acetyl-D-glucosamine 6-phosphate (R02058, EC 2.3.1.4). Catalysed by glucosamine-phosphate N-acetyltransferase: GNPNAT1 (102382880).
3) N-Acetyl-D-glucosamine 6-phosphate <=> N-Acetyl-alpha-D-glucosamine 1-phosphate (R08193, EC 5.4.2.3). Catalysed by phosphoacetylglucosamine mutase: PGM3 (102372915).
4) N-Acetyl-alpha-D-glucosamine 1-phosphate => UDP-N-acetyl-alpha-D-glucosamine. UTP + N-Acetyl-alpha-D-glucosamine 1-phosphate <=> Diphosphate + UDP-N-acetyl-alpha-D-glucosamine (R00416, EC 2.7.7.23). Catalysed by UDP-N-acetylglucosamine/UDP-N-acetylgalactosamine diphosphorylase: UAP1L1 (102372466), UAP1 (102379870).

[Reaction sequence 3]
1) alpha-D-Glucose => alpha-D-Glucose 6-phosphate. ATP + alpha-D-Glucose <=> ADP + alpha-D-Glucose 6-phosphate (R01786, EC 2.7.1.1, 2.7.1.2). Catalysed by hexokinase: 102369501, 102370019, HK1 (102374810), 102375051, 102385635; glucokinase: GCK (102373336).
2) alpha-D-Glucose 6-phosphate => D-Glucose 1-phosphate. D-Glucose 1-phosphate <=> alpha-D-Glucose 6-phosphate (R00959, EC 5.4.2.2). Catalysed by phosphoglucomutase: PGM1 (102370259); phosphoglucomutase / phosphopentomutase: PGM2 (102369749).
3) D-Glucose 1-phosphate => UDP-glucose. UTP + D-Glucose 1-phosphate <=> Diphosphate + UDP-glucose (R00289, EC 2.7.7.9). Catalysed by UTP--glucose-1-phosphate uridylyltransferase: UGP2 (102372862).

[Reaction sequence 4]
1) D-Mannose => D-Mannose 6-phosphate. ATP + D-Mannose <=> ADP + D-Mannose 6-phosphate (R01326, EC 2.7.1.1). Catalysed by hexokinase: 102369501, 102370019, HK1, 102375051, 102385635.
2) D-Mannose 6-phosphate <=> D-Mannose 1-phosphate (R01818, EC 5.4.2.8). Catalysed by phosphomannomutase: PMM2 (102372851), PMM1 (102376882).
3) D-Mannose 1-phosphate => GDP-mannose. GTP + D-Mannose 1-phosphate <=> Diphosphate + GDP-mannose (R00885, EC 2.7.7.13). Catalysed by mannose-1-phosphate guanylyltransferase: GMPPA (102372006), GMPPB (102379115).

[Reaction sequence 5]
1) alpha-D-Galactose => alpha-D-Galactose 1-phosphate. ATP + alpha-D-Galactose <=> ADP + alpha-D-Galactose 1-phosphate (R01092, EC 2.7.1.6). Catalysed by galactokinase: GALK1 (102379333).
2) alpha-D-Galactose 1-phosphate => UDP-alpha-D-galactose. UDP-glucose + alpha-D-Galactose 1-phosphate <=> D-Glucose 1-phosphate + UDP-alpha-D-galactose (R00955, EC 2.7.7.12). Catalysed by UDPglucose--hexose-1-phosphate uridylyltransferase: GALT (102388113).

[Reaction sequence 6]
1) GDP-mannose => GDP-4-dehydro-6-deoxy-D-mannose. GDP-mannose <=> GDP-4-dehydro-6-deoxy-D-mannose + H2O (R00888, EC 4.2.1.47). Catalysed by GDPmannose 4,6-dehydratase: GMDS (102370873).
2) GDP-4-dehydro-6-deoxy-D-mannose => GDP-L-fucose. GDP-L-fucose + NADP+ <=> GDP-4-dehydro-6-deoxy-D-mannose + NADPH + H+ (R05692, EC 1.1.1.271). Catalysed by GDP-L-fucose synthase: GFUS (102369669).

[Reaction sequence 7]
1) L-Fucose => L-Fucose 1-phosphate. ATP + L-Fucose <=> ADP + L-Fucose 1-phosphate (R03161, EC 2.7.1.52). Catalysed by fucokinase: FCSK (102368059).
2) L-Fucose 1-phosphate => GDP-L-fucose. GTP + L-Fucose 1-phosphate <=> Diphosphate + GDP-L-fucose (R01951, EC 2.7.7.30). Catalysed by fucose-1-phosphate guanylyltransferase: FPGT (102386171).

[Reaction sequence 8 (genes listed for only part of it)]
1) UDP-glucose => UDP-glucuronate. UDP-glucose + H2O + 2 NAD+ <=> UDP-glucuronate + 2 NADH + 2 H+ (R00286, EC 1.1.1.22). Catalysed by UDPglucose 6-dehydrogenase: UGDH (102368888).
2) UDP-glucuronate => UDP-D-xylose. UDP-glucuronate <=> UDP-D-xylose + CO2 (R01384, EC 4.1.1.35). Catalysed by UDP-glucuronate decarboxylase: UXS1 (102371408).
3) UDP-D-xylose <=> UDP-L-arabinose. Reaction R01473. No gene is listed for this step.

[Further reactions]
dTDP-glucose => dTDP-4-oxo-6-deoxy-D-glucose. dTDP-glucose <=> dTDP-4-oxo-6-deoxy-D-glucose + H2O (R06513, EC 4.2.1.46). Catalysed by dTDP-glucose 4,6-dehydratase: TGDS (102379911).
D-Fructose 6-phosphate <=> D-Mannose 6-phosphate. D-Mannose 6-phosphate <=> D-Fructose 6-phosphate (R00772, EC 5.3.1.8). Catalysed by mannose-6-phosphate isomerase: MPI (102379613).
N-Acetyl-alpha-D-galactosamine 1-phosphate => UDP-N-acetyl-D-galactosamine. UTP + N-Acetyl-alpha-D-galactosamine 1-phosphate <=> Diphosphate + UDP-N-acetyl-D-galactosamine (R10183, EC 2.7.7.83). Catalysed by UDP-N-acetylglucosamine/UDP-N-acetylgalactosamine diphosphorylase: UAP1L1, UAP1.
D-Mannose 6-phosphate => 3-Deoxy-D-glycero-D-galacto-non-2-ulopyranosonate 9-phosphate. Phosphoenolpyruvate + D-Mannose 6-phosphate + H2O <=> 3-Deoxy-D-glycero-D-galacto-non-2-ulopyranosonate 9-phosphate + Orthophosphate (R11439, EC 2.5.1.132). Catalysed by sialic acid synthase: NANS.
3-Deoxy-D-glycero-D-galacto-non-2-ulopyranosonate => CMP-3-deoxy-D-glycero-D-galacto-non-2-ulopyranosonate. CTP + 3-Deoxy-D-glycero-D-galacto-non-2-ulopyranosonate <=> Diphosphate + CMP-3-deoxy-D-glycero-D-galacto-non-2-ulopyranosonate (R11441, EC 2.7.7.92). Catalysed by N-acylneuraminate/3-deoxy-D-glycero-D-galacto-nononate cytidylyltransferase: CMAS.
myo-Inositol => D-Glucuronate. myo-Inositol + Oxygen <=> D-Glucuronate + H2O (R01184, EC 1.13.99.1). Catalysed by inositol oxygenase: MIOX (102387879).
N-Acetyl-D-glucosamine => N-Acetyl-D-glucosamine 6-phosphate. ATP + N-Acetyl-D-glucosamine <=> ADP + N-Acetyl-D-glucosamine 6-phosphate (R01201, EC 2.7.1.59). Catalysed by N-acetylglucosamine kinase: NAGK (102367799).
UDP-glucose <=> UDP-alpha-D-galactose (R00291, EC 5.1.3.2). Catalysed by UDP-glucose 4-epimerase: GALE (102385094).
alpha-D-Glucose 6-phosphate <=> D-Fructose 6-phosphate (R13199, EC 5.3.1.9). Catalysed by glucose-6-phosphate isomerase: GPI (102387454).
D-Fructose => D-Fructose 6-phosphate. ATP + D-Fructose <=> ADP + D-Fructose 6-phosphate (R00760, EC 2.7.1.1). Catalysed by hexokinase: 102369501, 102370019, HK1, 102375051, 102385635.
D-Glucosamine => D-Glucosamine 6-phosphate. ATP + D-Glucosamine <=> ADP + D-Glucosamine 6-phosphate (R01961, EC 2.7.1.1). Catalysed by hexokinase: 102369501, 102370019, HK1, 102375051, 102385635.
N-Acetyl-D-galactosamine => N-Acetyl-alpha-D-galactosamine 1-phosphate. N-Acetyl-D-galactosamine + ATP <=> N-Acetyl-alpha-D-galactosamine 1-phosphate + ADP (R08967, EC 2.7.1.157). Catalysed by N-acetylgalactosamine kinase: GALK2 (102386197).

The pathway described above: Biosynthesis of nucleotide sugars - Alligator sinensis (Chinese alligator)
KEGG pathway asn01250
Class: Pathway map

[Modules complete in this genome]
UDP-Glc biosynthesis, Glc => UDP-Glc (M00549)
UDP-Gal biosynthesis, Gal => UDP-Gal (M00554)
UDP-GlcNAc biosynthesis, eukaryotes, Fru-6P => UDP-GlcNAc (M00892)
CMP-Neu5Ac/Neu5Gc biosynthesis, animals, UDP-GlcNAc => CMP-Neu5Ac => CMP-Neu5Gc (M00955)
GDP-L-Fuc biosynthesis, GDP-Man => GDP-L-Fuc (M01016)
UDP-GlcNAc biosynthesis, GlcNAc => UDP-GlcNAc (M01003)
GDP-Man biosynthesis, Man => GDP-Man (M01015)
GDP-L-Fuc biosynthesis, L-Fuc => GDP-L-Fuc (M01001)
GDP-Man biosynthesis, Fru-6P => GDP-Man (M01000)
